One subsystem of AGORA2 Acinetobacter baumannii 6014059, a genome-scale metabolic model of Acinetobacter baumannii 6014059, version 2.01: 27 reactions and 36 genes.

- trans-4-hydroxy-L-proline ⇌ cis-4-Hydroxy-D-proline in the cytosol. trans-4-Hydroxy-L-proline 2-epimerase (EC 5.1.1.8), encoded by Acinetobacter_baumannii_6014059__.RAST.CDS.512.
- cis-4-Hydroxy-D-proline + O2 → 1-Pyrroline-4-hydroxy-2-carboxylate + Hydrogen peroxide + proton in the cytosol. cis-4-Hydroxy-D-proline:oxygen oxidoreductase (deaminating) (EC 1.4.3.3), encoded by Acinetobacter_baumannii_6014059__.RAST.CDS.511.
- 1-Pyrroline-4-hydroxy-2-carboxylate + Water + proton ⇌ 2,5-Dioxopentanoate + Ammonium in the cytosol. 1-Pyrroline-4-hydroxy-2-carboxylate aminohydrolase (decyclizing) (EC 3.5.4.22), encoded by Acinetobacter_baumannii_6014059__.RAST.CDS.515.
- 5-Deoxyadenosine + Water → 5-deoxyribose + Adenine in the cytosol. 5-deoxyadenosine nuclosidase, no gene assigned.
- N(2)-acetyl-L-ornithine + 2-Oxoglutarate ⇌ 2-acetamido-5-oxopentanoate + L-glutamate in the cytosol. acetylornithine transaminase (EC 2.6.1.11), encoded by Acinetobacter_baumannii_6014059__.RAST.CDS.1381.
- ATP + L-glutamate → ADP + L-Glutamate 5-phosphate in the cytosol. glutamate 5-kinase (EC 2.7.2.11), encoded by Acinetobacter_baumannii_6014059__.RAST.CDS.3243.
- L-Glutamate 5-phosphate + proton + Nicotinamide adenine dinucleotide phosphate - reduced ⇌ L-Glutamate 5-semialdehyde + Nicotinamide adenine dinucleotide phosphate + hydrogenphosphate in the cytosol. Glutamate-5-semialdehyde dehydrogenase, reversible (EC 1.2.1.41), encoded by Acinetobacter_baumannii_6014059__.RAST.CDS.778.
- N(2)-acetyl-L-ornithine + L-glutamate ⇌ N-acetyl-L-glutamate(2-) + Ornithine in the cytosol. ornithine transacetylase (EC 2.3.1.35), encoded by Acinetobacter_baumannii_6014059__.RAST.CDS.3150.
- N-acetyl-L-glutamate(2-) + ATP → N-acetyl-L-gamma-glutamyl phosphate(3-) + ADP in the cytosol. acetylglutamate kinase (EC 2.7.2.8), encoded by Acinetobacter_baumannii_6014059__.RAST.CDS.1657.
- 2-Oxoglutarate + Ornithine → L-Glutamate 5-semialdehyde + L-glutamate in the cytosol. ornithine transaminase (EC 2.6.1.13), no gene assigned.
- S-Adenosyl-L-methionine + proton → S-Adenosylmethioninamine + Carbon dioxide in the cytosol. Adenosylmethionine Decarboxylase (EC 4.1.1.50), no gene assigned.
- Allophanate + Water + 3 proton → 2 Carbon dioxide + 2 Ammonium in the cytosol. allophanate hydrolase (EC 3.5.1.54), encoded by Acinetobacter_baumannii_6014059__.RAST.CDS.2037 or (Acinetobacter_baumannii_6014059__.RAST.CDS.2783 and Acinetobacter_baumannii_6014059__.RAST.CDS.2783).
- L-arginine + Water → L-citrulline + Ammonium in the cytosol. Arginine deiminase (EC 3.5.3.6), no gene assigned.
- L-arginine + Succinyl-CoA → Coenzyme A + proton + N2-Succinyl-L-arginine in the cytosol. Arginine succinyltransferase (EC 2.3.1.109), encoded by Acinetobacter_baumannii_6014059__.RAST.CDS.2420 or Acinetobacter_baumannii_6014059__.RAST.CDS.3454.
- 2 Water + 2 proton + N2-Succinyl-L-arginine → Carbon dioxide + 2 Ammonium + N2-Succinyl-L-ornithine in the cytosol. Succinylarginine dihydrolase (EC 2.6.1.69), encoded by Acinetobacter_baumannii_6014059__.RAST.CDS.3452.
- 2-Oxoglutarate + N2-Succinyl-L-ornithine → L-glutamate + N2-Succinyl-L-glutamate 5-semialdehyde in the cytosol. Succinylornithine transaminase (EC 2.6.1.81), encoded by Acinetobacter_baumannii_6014059__.RAST.CDS.1354 or Acinetobacter_baumannii_6014059__.RAST.CDS.3455 or Acinetobacter_baumannii_6014059__.RAST.CDS.2421 or Acinetobacter_baumannii_6014059__.RAST.CDS.1594.
- Water + Nicotinamide adenine dinucleotide + N2-Succinyl-L-glutamate 5-semialdehyde → 2 proton + Nicotinamide adenine dinucleotide - reduced + N2-Succinyl-L-glutamate in the cytosol. Succinylglutamic semialdehyde dehydrogenase (EC 1.2.1.71), encoded by Acinetobacter_baumannii_6014059__.RAST.CDS.3453.
- Water + N2-Succinyl-L-glutamate → L-glutamate + Succinate in the cytosol. Succinylglutamate desuccinylase (EC 3.5.1.96), encoded by Acinetobacter_baumannii_6014059__.RAST.CDS.3451.
- ATP + Carbon dioxide + Ammonium ⇌ ADP + Carbamoyl phosphate + 2 proton in the cytosol. Carbamate kinase (EC 2.7.2.2), no gene assigned.
- 2-Oxoglutarate + erythro-4-hydroxy-L-glutamate(1-) → 4-hydroxy-2-oxoglutarate(2-) + L-glutamate in the cytosol. L-Erythro-4-Hydroxyglutamate:2-Oxoglutarate Aminotransferase (EC 2.6.1.1), encoded by Acinetobacter_baumannii_6014059__.RAST.CDS.3764 or Acinetobacter_baumannii_6014059__.RAST.CDS.925 or Acinetobacter_baumannii_6014059__.RAST.CDS.3254 or Acinetobacter_baumannii_6014059__.RAST.CDS.31 or Acinetobacter_baumannii_6014059__.RAST.CDS.2388.
- 4-hydroxy-2-oxoglutarate(2-) ⇌ glyoxylate + Pyruvate in the cytosol. 2-dehydro-3-deoxy-phosphogluconate aldolase (EC 4.1.2.14), encoded by Acinetobacter_baumannii_6014059__.RAST.CDS.774 and Acinetobacter_baumannii_6014059__.RAST.CDS.774.
- 5-Methylthioadenosine + Water → 5-Methylthio-D-ribose + Adenine in the cytosol. methylthioadenosine nucleosidase (EC 3.2.2.16), encoded by Acinetobacter_baumannii_6014059__.RAST.CDS.1066 and Acinetobacter_baumannii_6014059__.RAST.CDS.1066.
- Nicotinamide adenine dinucleotide phosphate + L-proline ⇌ 1-Pyrroline-5-carboxylate + 2 proton + Nicotinamide adenine dinucleotide phosphate - reduced in the cytosol. L-ProlineNADP+ 5-oxidoreductase (EC 1.5.1.2), encoded by Acinetobacter_baumannii_6014059__.RAST.CDS.1499 or Acinetobacter_baumannii_6014059__.RAST.CDS.2793.
- Nicotinamide adenine dinucleotide + L-proline → 1-Pyrroline-5-carboxylate + 2 proton + Nicotinamide adenine dinucleotide - reduced in the cytosol. L-ProlineNAD+ 5-Oxidoreductase (EC 1.5.1.2, 1.5.99.8), encoded by Acinetobacter_baumannii_6014059__.RAST.CDS.1499 or Acinetobacter_baumannii_6014059__.RAST.CDS.2793.
- Flavin adenine dinucleotide oxidized + L-proline → 1-Pyrroline-5-carboxylate + Flavin adenine dinucleotide reduced + proton in the cytosol. Proline Dehydrogenase (EC 1.5.-.-, 1.5.99.8), encoded by Acinetobacter_baumannii_6014059__.RAST.CDS.287.
- trans-4-hydroxy-L-proline + Flavin adenine dinucleotide oxidized ⇌ L-1-Pyrroline-3-hydroxy-5-carboxylate + Flavin adenine dinucleotide reduced + proton in the cytosol. Proline dehydrogenase (trans-4-Hydroxy-L-proline) (EC 1.5.99.8), encoded by Acinetobacter_baumannii_6014059__.RAST.CDS.287.
- Water + 2 proton + Urea → Carbon dioxide + 2 Ammonium in the cytosol. urease (EC 3.5.1.5), encoded by (Acinetobacter_baumannii_6014059__.RAST.CDS.959 and Acinetobacter_baumannii_6014059__.RAST.CDS.958 and Acinetobacter_baumannii_6014059__.RAST.CDS.957) or (Acinetobacter_baumannii_6014059__.RAST.CDS.956 and Acinetobacter_baumannii_6014059__.RAST.CDS.962 and Acinetobacter_baumannii_6014059__.RAST.CDS.960 and Acinetobacter_baumannii_6014059__.RAST.CDS.961).

Genes: Acinetobacter_baumannii_6014059__.RAST.CDS.515, Acinetobacter_baumannii_6014059__.RAST.CDS.512, Acinetobacter_baumannii_6014059__.RAST.CDS.511, Acinetobacter_baumannii_6014059__.RAST.CDS.1657, Acinetobacter_baumannii_6014059__.RAST.CDS.1381, Acinetobacter_baumannii_6014059__.RAST.CDS.2037, Acinetobacter_baumannii_6014059__.RAST.CDS.2783, Acinetobacter_baumannii_6014059__.RAST.CDS.2420, Acinetobacter_baumannii_6014059__.RAST.CDS.3454, Acinetobacter_baumannii_6014059__.RAST.CDS.774, Acinetobacter_baumannii_6014059__.RAST.CDS.3764, Acinetobacter_baumannii_6014059__.RAST.CDS.925, Acinetobacter_baumannii_6014059__.RAST.CDS.3254, Acinetobacter_baumannii_6014059__.RAST.CDS.31, Acinetobacter_baumannii_6014059__.RAST.CDS.2388, Acinetobacter_baumannii_6014059__.RAST.CDS.778, Acinetobacter_baumannii_6014059__.RAST.CDS.3243, Acinetobacter_baumannii_6014059__.RAST.CDS.1066, Acinetobacter_baumannii_6014059__.RAST.CDS.3150, Acinetobacter_baumannii_6014059__.RAST.CDS.1499, Acinetobacter_baumannii_6014059__.RAST.CDS.2793, Acinetobacter_baumannii_6014059__.RAST.CDS.287, Acinetobacter_baumannii_6014059__.RAST.CDS.3452, Acinetobacter_baumannii_6014059__.RAST.CDS.3451, Acinetobacter_baumannii_6014059__.RAST.CDS.3453, Acinetobacter_baumannii_6014059__.RAST.CDS.1354, Acinetobacter_baumannii_6014059__.RAST.CDS.3455, Acinetobacter_baumannii_6014059__.RAST.CDS.2421, Acinetobacter_baumannii_6014059__.RAST.CDS.1594, Acinetobacter_baumannii_6014059__.RAST.CDS.959, Acinetobacter_baumannii_6014059__.RAST.CDS.958, Acinetobacter_baumannii_6014059__.RAST.CDS.957, Acinetobacter_baumannii_6014059__.RAST.CDS.956, Acinetobacter_baumannii_6014059__.RAST.CDS.962, Acinetobacter_baumannii_6014059__.RAST.CDS.960, Acinetobacter_baumannii_6014059__.RAST.CDS.961

Subsystem: Arginine and proline metabolism